One subsystem of SRR9205697.asm1 (Gibbons-Lab/2021_microbiome_course_data), a genome-scale metabolic model of an organism or community that the file does not name: 11 reactions and 3 genes.
The model file names no subsystems; reactions are grouped by the subsystem or pathway that their identifiers have in BiGG, VMH, KEGG or MetaCyc, so a group may be only a fragment of its pathway.

reaction | equation | compartment | EC | gene rule | PMID
TNT nitroreductase 4 Hydroxylamino 2 6 dinitrotoluene | H+ + 2 NADPH + 2 4 6 Trinitrotoluene -> 4 Hydroxylamino 2 6 dinitrotoluene + H2O + 2 NADP+ | cytosol | - | k141_45_152 | -
2 4 6 dinitrotoluene meisenheimer dihydrideTNT derived hydroxylamines condensation | 4 Hydroxylamino 2 6 dinitrotoluene + 2 4 6 trinitrotoluene Meisenheimer dihydride complex -> N N bis 3 5 dinitrotolyl amine + H2O + Nitrite | cytosol | - | none (spontaneous) | -
N N bis 3 5 dinitrotolyl  amine extrusion pump | N N bis 3 5 dinitrotolyl amine [cytosol] + H+ [periplasm] -> N N bis 3 5 dinitrotolyl amine [extracellular space] + H+ [cytosol] | several | - | k141_18_71 and k141_29_47 | -
TNT nitroreductase 4 Hydroxylamino 2 6 dinitrotoluene | H+ + 2 NADH + 2 4 6 Trinitrotoluene -> 4 Hydroxylamino 2 6 dinitrotoluene + H2O + 2 NAD+ | cytosol | - | k141_45_152 | -
TNT nitroreductase 2 Hydroxylamino 4 6 dinitrotoluene | H+ + 2 NADPH + 2 4 6 Trinitrotoluene -> 2 Hydroxylamino 4 6 dinitrotoluene + H2O + 2 NADP+ | cytosol | - | k141_45_152 | -
2 4 6 dinitrotoluene meisenheimer dihydrideTNT derived hydroxylamines condensation | 2 Hydroxylamino 4 6 dinitrotoluene + 2 4 6 trinitrotoluene Meisenheimer dihydride complex -> N 2 methyl 3 5 dinitrophenyl 4 methyl 3 5 dinitroaniline + H2O + Nitrite | cytosol | - | none (spontaneous) | -
N  2 methyl 3 5 dinitrophenyl  4 methyl 3 5 dinitroaniline extrusion pump | N 2 methyl 3 5 dinitrophenyl 4 methyl 3 5 dinitroaniline [cytosol] + H+ [periplasm] -> N 2 methyl 3 5 dinitrophenyl 4 methyl 3 5 dinitroaniline [extracellular space] + H+ [cytosol] | several | - | k141_18_71 and k141_29_47 | -
TNT nitroreductase 2 Hydroxylamino 4 6 dinitrotoluene | H+ + 2 NADH + 2 4 6 Trinitrotoluene -> 2 Hydroxylamino 4 6 dinitrotoluene + H2O + 2 NAD+ | cytosol | - | k141_45_152 | -
TNT nitroreductase Meisenheimer monohydride complex forming | H+ + NADPH + 2 2 4 6 Trinitrotoluene -> NADP+ + 2 2 4 6 Trinitrotoluene Meisenheimer monohydride complex | cytosol | - | - | -
TNT nitroreductase Meisenheimer dihydride complex forming | H+ + NADPH + 2 2 4 6 Trinitrotoluene Meisenheimer monohydride complex -> NADP+ + 2 2 4 6 trinitrotoluene Meisenheimer dihydride complex | cytosol | - | - | -
2 4 6 trinitrotoluene extrusion pump | H+ [periplasm] + 2 4 6 Trinitrotoluene [cytosol] -> H+ [cytosol] + 2 4 6 Trinitrotoluene [extracellular space] | several | - | k141_18_71 and k141_29_47 | -

Subsystem: Xenobiotic tolerance